A KEGG organism pathway
Organism: Propionibacterium freudenreichii subsp. freudenreichii DSM 20271 (Prokaryotes > Bacteria > Actinomycetota > Propionibacterium)
Projected from a reference pathway through KEGG orthologs, so not all of it need apply to this organism.

## Interactions and regulation (reference wiring, genes placed by orthology)
RM25_1073 [luxS] is linked to R-THMF (relation type not given).

## Genes
RM25_1073: S-ribosylhomocysteine lyase [K07173; EC 4.4.1.21]
RM25_1000: Anthranilate synthase component I [K01657; EC 4.1.3.27]
RM25_1489: 3-deoxy-7-phosphoheptulonate synthase [K01626; EC 2.5.1.54]
RM25_2222: Glutamate decarboxylase [K01580; EC 4.1.1.15]
RM25_2223: Glutamate/gamma-aminobutyrate antiporter [K20265]
RM25_0370: Agmatine/putrescine antiporter [K20265]
RM25_1088: Receptor ligand binding region family protein [K01999]
RM25_1089: ABC transporter membrane-spanning permease-branched chain amino acid transport [K01997]
RM25_1090: Branched-chain amino acid transport system / permease component family protein [K01998]
RM25_1091: High-affinity branched-chain amino acid transport ATP-binding proteinlivG [K01995]
RM25_1092: High-affinity branched-chain amino acid transport ATP-binding proteinlivF [K01996]
RM25_0100: AMP-binding enzyme family protein [K01897; EC 6.2.1.3]
RM25_0770: Long-chain-fatty-acid--CoA ligase [K01897; EC 6.2.1.3]
RM25_2018: Riboflavin biosynthesis protein RibD [K11752; EC 3.5.4.26, 1.1.1.193]
RM25_2293: ABC peptide transporter, permease component [K02035]
RM25_1170: ABC-type dipeptide transport system, periplasmic componen [K02035]
RM25_1169: Putative glutathione ABC transporter, permease protein GsiC [K02033]
RM25_1168: Putative oligopeptide ABC transport system membrane protein [K02034]
RM25_1167: Oligopeptide transport ATP-binding protein OppD [K02031]
RM25_2351: Membrane protein OxaA [K03217]
RM25_0511: Preprotein translocase, SecE subunit [K03073]
RM25_1430: Hypothetical protein [K03075]
RM25_0558: Protein translocase subunit SecY [K03076]
RM25_1023: Preprotein translocase, YajC subunit [K03210]
RM25_1203: Protein translocase subunit SecA [K03070; EC 7.4.2.8]
RM25_1360: Signal recognition particle receptor FtsY [K03110]
RM25_1359: Signal recognition particle protein [K03106; EC 3.6.5.4]

Name of this pathway: Quorum sensing - Propionibacterium freudenreichii subsp. freudenreichii DSM 20271
KEGG pathway pfre02024
Class: Cellular Processes > Cellular community - prokaryotes
